One subsystem of Path2Models BMID000000140563, a genome-scale metabolic model of Kineococcus radiotolerans (strain ATCC BAA-149 / DSM 14245 / SRS30216): 28 reactions and 35 genes.
The model assigns no subsystems; reactions are grouped by the KEGG pathway of their KEGG reaction, so a group may be only a fragment of its pathway. Arrows are two-way because the pipeline did not curate directions.

reaction | equation | compartment | EC | gene rule | PMID
L-serine hydro-lyase [adding 1-C-(indol-3-yl)glycerol 3-phosphate; L-tryptophan and glyceraldehyde-3-phosphate-forming] | H2O + D-glyceraldehyde 3-phosphate + L-tryptophan zwitterion <-> L-serine + (1S,2R)-1-C-(indol-3-yl)glycerol 3-phosphate(2-) | intracellular | 4.2.1.20 | Krad_2964 or Krad_2965 or MetaCyc_GI4N_3834_MONOMER or MetaCyc_GI4N_3835_MONOMER | -
(1S,2R)-1-C-(indol-3-yl)glycerol 3-phosphate D-glyceraldehyde-3-phosphate-lyase | indole + D-glyceraldehyde 3-phosphate <-> (1S,2R)-1-C-(indol-3-yl)glycerol 3-phosphate(2-) | intracellular | 4.1.2.8, 4.2.1.20 | Krad_2964 or MetaCyc_GI4N_3834_MONOMER or MetaCyc_GI4N_3835_MONOMER | -
1-(2-Carboxyphenylamino)-1-deoxy-D-ribulose-5-phosphate carboxy-lyase(cyclizing) | H(+) + 1-(2-carboxylatophenylamino)-1-deoxy-D-ribulose 5-phosphate(3-) <-> CO(2) + H2O + (1S,2R)-1-C-(indol-3-yl)glycerol 3-phosphate(2-) | intracellular | 4.1.1.48 | Krad_2966 or MetaCyc_GI4N_3833_MONOMER | -
prephenate hydro-lyase (decarboxylating; phenylpyruvate-forming) | H(+) + prephenate <-> CO(2) + H2O + keto-phenylpyruvate | intracellular | 1.3.1.12, 4.2.1.51, 4.2.1.91 | Krad_0245 or MetaCyc_GI4N_2002_MONOMER | -
L-arogenate hydro-lyase (decarboxylating; L-phenylalanine-forming) | H(+) + L-arogenate(1-) <-> CO(2) + H2O + L-phenylalanine | intracellular | 4.2.1.51, 4.2.1.91 | Krad_0245 | -
Prephenate:NAD+ oxidoreductase(decarboxylating) | prephenate + NAD(+) <-> NADH(2-) + CO(2) + 3-(4-hydroxyphenyl)pyruvate | intracellular | 1.3.1.12, 1.3.1.43, 1.3.1.52 | Krad_3118 or MetaCyc_GI4N_3676_MONOMER | -
L-tyrosine:2-oxoglutarate aminotransferase | 2-oxoglutarate + L-tyrosine zwitterion <-> 3-(4-hydroxyphenyl)pyruvate + L-glutamate | intracellular | 2.6.1.1, 2.6.1.5, 2.6.1.57, 2.6.1.9 | Krad_3176 or Krad_4291 | -
Prephenate:NADP+ oxidoreductase(decarboxylating) | CO(2) + 3-(4-hydroxyphenyl)pyruvate + NADPH <-> NADP(+) + prephenate | intracellular | 1.3.1.13, 1.3.1.43 | Krad_3118 or MetaCyc_GI4N_3676_MONOMER | -
Shikimate:NADP+ 3-oxidoreductase | H(+) + NADPH + 3-Dehydroshikimate <-> NADP(+) + shikimate | intracellular | 1.1.1.25, 1.1.1.282 | Krad_3029 or Krad_3445 or MetaCyc_GI4N_3770_MONOMER | -
ATP:shikimate 3-phosphotransferase | H(+) + 3-phosphoshikimate + ADP <-> ATP + shikimate | intracellular | 2.7.1.71 | Krad_3014 or MetaCyc_GI4N_3785_MONOMER | -
Shikimate:pyrroloquinoline-quinone 3-oxidoreductase | 3-Dehydroshikimate + pyrroloquinoline quinol(3-) <-> pyrroloquinoline quinone + shikimate | intracellular | 1.1.5.8, 1.1.99.25 | Krad_3029 or Krad_3445 | -
shikimate:NAD+ 3-oxidoreductase | H(+) + NADH(2-) + 3-Dehydroshikimate <-> shikimate + NAD(+) | intracellular | 1.1.1.-, 1.1.1.25, 1.1.1.282 | Krad_3029 or Krad_3445 | -
L-phenylalanine:NAD+ oxidoreductase (deaminating) | H2O + NAD(+) + L-phenylalanine <-> H(+) + NADH(2-) + NH4(+) + keto-phenylpyruvate | intracellular | 1.4.1.20, 1.4.1.9 | Krad_3176 or Krad_4291 | -
L-Phenylalanine:oxygen oxidoreductase (deaminating) | H2O + dioxygen + L-phenylalanine <-> NH4(+) + keto-phenylpyruvate + hydrogen peroxide | intracellular | 1.4.3.2 | Krad_3176 or Krad_4291 | -
L-Tyrosine:oxygen oxidoreductase (deaminating) | H(+) + H2O + dioxygen + L-tyrosine zwitterion <-> H(+) + NH4(+) + 3-(4-hydroxyphenyl)pyruvate + hydrogen peroxide | intracellular | 1.4.3.2 | Krad_3176 or Krad_4291 | -
L-tyrosine:pyruvate aminotransferase | pyruvate + L-tyrosine zwitterion <-> 3-(4-hydroxyphenyl)pyruvate + L-alanine zwitterion | intracellular | 2.6.1.58 | Krad_3176 or Krad_4291 | -
L-phenylalanine:pyruvate aminotransferase | pyruvate + L-phenylalanine <-> keto-phenylpyruvate + L-alanine zwitterion | intracellular | 2.6.1.58 | Krad_3176 or Krad_4291 | -
L-Phenylalanine:2-oxoglutarate aminotransferase | 2-oxoglutarate + L-phenylalanine <-> keto-phenylpyruvate + L-glutamate | intracellular | 2.6.1.1, 2.6.1.24, 2.6.1.42, 2.6.1.5, 2.6.1.57, 2.6.1.58, 2.6.1.60, 2.6.1.7, 2.6.1.9 | Krad_3176 or Krad_4291 or MetaCyc_GI4N_1563_MONOMER | -
Chorismate pyruvate-lyase (amino-accepting) | H(+) + anthranilate + pyruvate + L-glutamate <-> chorismate(2-) + L-glutamine zwitterion | intracellular | 4.1.3.27 | MetaCyc_GI4N_3542_MONOMER | -
5-O-(1-Carboxyvinyl)-3-phosphoshikimate phosphate-lyase (chorismate-forming) | chorismate(2-) + phosphate <-> 5-O-(1-carboxylatovinyl)-3-phosphonatoshikimate | intracellular | 4.2.3.5 | Krad_4112 or MetaCyc_GI4N_2659_MONOMER | -
Phosphoenolpyruvate:3-phosphoshikimate 5-O-(1-carboxyvinyl)-transferase | 3-phosphoshikimate + phosphoenolpyruvate <-> 5-O-(1-carboxylatovinyl)-3-phosphonatoshikimate + phosphate | intracellular | 2.5.1.19 | Krad_1209 or MetaCyc_GI4N_864_MONOMER or MetaCyc_GI4N_1020_MONOMER | -
Chorismate pyruvatemutase | chorismate(2-) <-> prephenate | intracellular | 5.4.99.5 | Krad_3119 or MetaCyc_GI4N_3675_MONOMER | -
L-serine hydro-lyase (adding indole; L-tryptophan-forming) | H2O + L-tryptophan zwitterion <-> indole + L-serine | intracellular | 4.2.1.122, 4.2.1.20 | Krad_2965 or Krad_2964 or MetaCyc_GI4N_3834_MONOMER or MetaCyc_GI4N_3835_MONOMER | -
Phosphoenolpyruvate:D-erythrose-4-phosphate C-(1-carboxyvinyl)transferase (phosphate hydrolysing, 2-carboxy-2-oxoethyl-forming) | H2O + D-erythrose 4-phosphate(2-) + phosphoenolpyruvate <-> 7-phospho-2-dehydro-3-deoxy-D-arabino-heptonate + phosphate | intracellular | 2.5.1.54, 4.1.2.15 | Krad_3233 or MetaCyc_GI4N_3558_MONOMER | -
2-Dehydro-3-deoxy-D-arabino-heptonate 7-phosphate phosphate-lyase (cyclyzing) | (-)-3-dehydroquinate + phosphate <-> 7-phospho-2-dehydro-3-deoxy-D-arabino-heptonate | intracellular | 4.2.3.4, 4.6.1.3 | Krad_3013 or MetaCyc_GI4N_3786_MONOMER | -
N-(5-Phospho-D-ribosyl)anthranilate:pyrophosphate phosphoribosyl-transferase | anthranilate + 5-phosphoribosyl diphosphate <-> diphosphate(3-) + N-(5-phosphonato-beta-D-ribosyl)anthranilate | intracellular | 2.4.2.18 | Krad_3249 or MetaCyc_GI4N_3542_MONOMER | -
N-(5-Phospho-beta-D-ribosyl)anthranilate ketol-isomerase | N-(5-phosphonato-beta-D-ribosyl)anthranilate <-> 1-(2-carboxylatophenylamino)-1-deoxy-D-ribulose 5-phosphate(3-) | intracellular | 5.3.1.24 | Krad_3173 or MetaCyc_GI4N_3618_MONOMER | -
3-Dehydroquinate hydro-lyase | H2O + 3-Dehydroshikimate <-> (-)-3-dehydroquinate | intracellular | 4.2.1.10 | Krad_1000 or MetaCyc_GI4N_1233_MONOMER | -

Genes: Krad_2964, Krad_2965, MetaCyc_GI4N_3834_MONOMER, MetaCyc_GI4N_3835_MONOMER, Krad_3176, Krad_4291, MetaCyc_GI4N_1563_MONOMER, Krad_3233, MetaCyc_GI4N_3558_MONOMER, Krad_4112, MetaCyc_GI4N_2659_MONOMER, Krad_2966, MetaCyc_GI4N_3833_MONOMER, Krad_3173, MetaCyc_GI4N_3618_MONOMER, Krad_3249, MetaCyc_GI4N_3542_MONOMER, Krad_3119, MetaCyc_GI4N_3675_MONOMER, Krad_0245, MetaCyc_GI4N_2002_MONOMER, Krad_3118, MetaCyc_GI4N_3676_MONOMER, Krad_1209, MetaCyc_GI4N_864_MONOMER, MetaCyc_GI4N_1020_MONOMER, Krad_3014, MetaCyc_GI4N_3785_MONOMER, Krad_3029, Krad_3445, MetaCyc_GI4N_3770_MONOMER, Krad_1000, MetaCyc_GI4N_1233_MONOMER, Krad_3013, MetaCyc_GI4N_3786_MONOMER

Subsystem: Phenylalanine, tyrosine and tryptophan biosynthesis